One subsystem of ArabidopsisCoreModel (emilpaulitz/PCM), a genome-scale metabolic model of Arabidopsis thaliana: 3 reactions and 4 genes.

1. sulfoquinovosyl transferase, EC 2.4.1.-
   [GL0201] DG(18:1(9Z)/16:0), prokaryotic [chloroplastMembrane] + UDP-6-sulfoquinovose [chloroplast] -> H+ [chloroplast] + Uridine diphosphate [chloroplast] + [GL0501] SQDG(18:1(9Z)/16:0), prokaryotic [chloroplastMembrane]
   Genes: SQD2

2. omega-6 fatty acid desaturase, chloroplastic, EC 1.14.19.23
   2 H+ [chloroplast] + O2 [chloroplast] + 2 Reduced ferredoxin [chloroplast] + [GL0501] SQDG(18:1(9Z)/16:0), prokaryotic [chloroplastMembrane] -> 2 H2O [chloroplast] + 2 Oxidized ferredoxin [chloroplast] + [GL0501] SQDG(18:2(9Z,12Z)/16:0), prokaryotic [chloroplastMembrane]
   Genes: FAD6

3. sn-2 acyl-lipid omega-3 desaturase, chloroplastic, EC 1.14.19.35
   2 H+ [chloroplast] + O2 [chloroplast] + 2 Reduced ferredoxin [chloroplast] + [GL0501] SQDG(18:2(9Z,12Z)/16:0), prokaryotic [chloroplastMembrane] -> 2 H2O [chloroplast] + 2 Oxidized ferredoxin [chloroplast] + [GL0501] SQDG(18:3(9Z,12Z,15Z)/16:0), prokaryotic [chloroplastMembrane]
   Genes: FAD7 or FAD8

Genes: FAD6, FAD7, FAD8, SQD2

Subsystem: sulfolipid synthesis, prokaryotic pathway